Fatty acid synthesis in Enterococcus faecalis ATCC 4200
Subsystem of AGORA2 Enterococcus faecalis ATCC 4200, a genome-scale metabolic model of Enterococcus faecalis ATCC 4200, version 2.01. It holds 117 reactions and 7 genes.

1. 2-methylpropionyl-ACPmalonyl-[acyl-carrier-protein] C-acyltransferase (decarboxylating) (3OAS2M3), EC 2.3.1.41
   2-methylpropionyl-ACP,isobutyryl-ACP + H+ + Malonyl-[acyl-carrier protein] → 4-methyl-3-oxo-pentanoyl-ACP + acyl carrier protein + CO2  (cytosol)
   Genes: EFDG_RS05870 and (EFDG_RS08840 or EFDG_RS05895)

2. 4-methyl-3-oxo-pentanoyl-ACPNADP+ oxidoreductase (3OAR4M5), EC 1.1.1.100
   4-methyl-3-oxo-pentanoyl-ACP + H+ + NADPH ⇌ 4-methyl-3-hydroxy-pentanoyl-ACP + NADP+  (cytosol)
   Genes: EFDG_RS05890

3. 3-methylbutanoyl-ACPmalonyl-[acyl-carrier-protein] C-acyltransferase (decarboxylating) (3OAS3M4), EC 2.3.1.41
   3-methylbutanoyl-ACP,isovaleryl-ACP + H+ + Malonyl-[acyl-carrier protein] → 5-methyl-3-oxo-hexanoyl-ACP + acyl carrier protein + CO2  (cytosol)
   Genes: (EFDG_RS05895 or EFDG_RS08840) and EFDG_RS05870

4. 5-methyl-3-oxo-hexanoyl-ACPNADP+ oxidoreductase (3OAR5M6), EC 1.1.1.100
   5-methyl-3-oxo-hexanoyl-ACP + H+ + NADPH ⇌ 5-methyl-3-hydroxy-hexanoyl-ACP + NADP+  (cytosol)
   Genes: EFDG_RS05890

5. 5-methyl-3-hydroxy-hexanoyl-ACP hydro-lyase (3HAD5M6), EC 4.2.1.59
   5-methyl-3-hydroxy-hexanoyl-ACP → 5-methyl-trans-hex-2-enoyl-ACP + H2O  (cytosol)

6. 5-methyl-trans-hex-2-enoyl-ACPNAD+ oxidoreductase (A-specific) (EAR5M6x), EC 1.3.1.9
   5-methyl-trans-hex-2-enoyl-ACP + H+ + NADH → 5-methyl-hexanoyl-ACP + NAD+  (cytosol)
   Genes: EFDG_RS08835

7. 5-methyl-hexanoyl-ACPmalonyl-[acyl-carrier-protein] C-acyltransferase (decarboxylating) (3OAS5M6), EC 2.3.1.41
   5-methyl-hexanoyl-ACP + H+ + Malonyl-[acyl-carrier protein] → 7-methyl-3-oxo-octanoyl-ACP + acyl carrier protein + CO2  (cytosol)
   Genes: (EFDG_RS08840 or EFDG_RS05895) and EFDG_RS05870

8. 7-methyl-3-oxo-octanoyl-ACPNADP+ oxidoreductase (3OAR7M8), EC 1.1.1.100
   7-methyl-3-oxo-octanoyl-ACP + H+ + NADPH ⇌ 7-methyl-3-hydroxy-octanoyl-ACP + NADP+  (cytosol)
   Genes: EFDG_RS05890

9. 7-methyl-3-hydroxy-octanoyl-ACP hydro-lyase (3HAD7M8), EC 4.2.1.59
   7-methyl-3-hydroxy-octanoyl-ACP → 7-methyl-trans-oct-2-enoyl-ACP + H2O  (cytosol)

10. 7-methyl-trans-oct-2-enoyl-ACPNAD+ oxidoreductase (A-specific) (EAR7M8x), EC 1.3.1.9
   7-methyl-trans-oct-2-enoyl-ACP + H+ + NADH → 7-methyl-octanoyl-ACP + NAD+  (cytosol)
   Genes: EFDG_RS08835

11. 7-methyl-octanoyl-ACPmalonyl-[acyl-carrier-protein] C-acyltransferase (decarboxylating) (3OAS7M8), EC 2.3.1.41
   7-methyl-octanoyl-ACP + H+ + Malonyl-[acyl-carrier protein] → 9-methyl-3-oxo-decanoyl-ACP + acyl carrier protein + CO2  (cytosol)
   Genes: (EFDG_RS08840 or EFDG_RS05895) and EFDG_RS05870

12. 9-methyl-3-oxo-decanoyl-ACPNADP+ oxidoreductase (3OAR9M10), EC 1.1.1.100
   9-methyl-3-oxo-decanoyl-ACP + H+ + NADPH ⇌ 9-methyl-3-hydroxy-decanoyl-ACP + NADP+  (cytosol)
   Genes: EFDG_RS05890

13. 9-methyl-3-hydroxy-decanoyl-ACP hydro-lyase (3HAD9M10), EC 4.2.1.59
   9-methyl-3-hydroxy-decanoyl-ACP → 9-methyl-trans-dec-2-enoyl-ACP + H2O  (cytosol)

14. 9-methyl-trans-dec-2-enoyl-ACPNAD+ oxidoreductase (A-specific) (EAR9M10x), EC 1.3.1.9
   9-methyl-trans-dec-2-enoyl-ACP + H+ + NADH → 9-methyl-decanoyl-ACP + NAD+  (cytosol)
   Genes: EFDG_RS08835

15. 9-methyl-decanoyl-ACPmalonyl-[acyl-carrier-protein] C-acyltransferase (decarboxylating) (3OAS9M10), EC 2.3.1.41
   9-methyl-decanoyl-ACP + H+ + Malonyl-[acyl-carrier protein] → 11-methyl-3-oxo-dodecanoyl-ACP + acyl carrier protein + CO2  (cytosol)
   Genes: EFDG_RS05870 and (EFDG_RS05895 or EFDG_RS08840)

16. 11-methyl-3-oxo-dodecanoyl-ACPNADP+ oxidoreductase (3OAR11M12), EC 1.1.1.100
   11-methyl-3-oxo-dodecanoyl-ACP + H+ + NADPH ⇌ 11-methyl-3-hydroxy-dodecanoyl-ACP + NADP+  (cytosol)
   Genes: EFDG_RS05890

17. 11-methyl-3-hydroxy-dodecanoyl-ACP hydro-lyase (3HAD11M12), EC 4.2.1.59
   11-methyl-3-hydroxy-dodecanoyl-ACP → 11-methyl-trans-dodec-2-enoyl-ACP + H2O  (cytosol)

18. 11-methyl-trans-dodec-2-enoyl-ACPNAD+ oxidoreductase (A-specific) (EAR11M12x), EC 1.3.1.9
   11-methyl-trans-dodec-2-enoyl-ACP + H+ + NADH → 11-methyl-dodecanoyl-ACP + NAD+  (cytosol)
   Genes: EFDG_RS08835

19. 11-methyl-dodecanoyl-ACPmalonyl-[acyl-carrier-protein] C-acyltransferase (decarboxylating) (3OAS11M12), EC 2.3.1.41
   11-methyl-dodecanoyl-ACP + H+ + Malonyl-[acyl-carrier protein] → 13-methyl-3-oxo-tetra-decanoyl-ACP + acyl carrier protein + CO2  (cytosol)
   Genes: EFDG_RS05870 and (EFDG_RS08840 or EFDG_RS05895)

20. 13-methyl-3-oxo-tetra-decanoyl-ACPNADP+ oxidoreductase (3OAR13M14), EC 1.1.1.100
   13-methyl-3-oxo-tetra-decanoyl-ACP + H+ + NADPH ⇌ 13-methyl-3-hydroxy-tetra-decanoyl-ACP + NADP+  (cytosol)
   Genes: EFDG_RS05890

21. 13-methyl-3-hydroxy-tetra-decanoyl-ACP hydro-lyase (3HAD13M14), EC 4.2.1.59
   13-methyl-3-hydroxy-tetra-decanoyl-ACP → 13-methyl-trans-tetra-dec-2-enoyl-ACP + H2O  (cytosol)

22. 13-methyl-trans-tetra-dec-2-enoyl-ACPNAD+ oxidoreductase (A-specific) (EAR13M14x), EC 1.3.1.9
   13-methyl-trans-tetra-dec-2-enoyl-ACP + H+ + NADH → 13-methyl-tetra-decanoyl-ACP + NAD+  (cytosol)
   Genes: EFDG_RS08835

23. 13-methyl-tetra-decanoyl-ACPmalonyl-[acyl-carrier-protein] C-acyltransferase (decarboxylating) (3OAS13M14), EC 2.3.1.41
   13-methyl-tetra-decanoyl-ACP + H+ + Malonyl-[acyl-carrier protein] → 15-methyl-3-oxo-hexa-decanoyl-ACP + acyl carrier protein + CO2  (cytosol)
   Genes: (EFDG_RS08840 or EFDG_RS05895) and EFDG_RS05870

24. 15-methyl-3-oxo-hexa-decanoyl-ACPNADP+ oxidoreductase (3OAR15M16), EC 1.1.1.100
   15-methyl-3-oxo-hexa-decanoyl-ACP + H+ + NADPH ⇌ 15-methyl-3-hydroxy-hexa-decanoyl-ACP + NADP+  (cytosol)
   Genes: EFDG_RS05890

25. 15-methyl-3-hydroxy-hexa-decanoyl-ACP hydro-lyase (3HAD15M16), EC 4.2.1.59
   15-methyl-3-hydroxy-hexa-decanoyl-ACP → 15-methyl-trans-hexa-dec-2-enoyl-ACP + H2O  (cytosol)

26. 15-methyl-trans-hexa-dec-2-enoyl-ACPNAD+ oxidoreductase (A-specific) (EAR15M16x), EC 1.3.1.9
   15-methyl-trans-hexa-dec-2-enoyl-ACP + H+ + NADH → 15-methyl-hexa-decanoyl-ACP + NAD+  (cytosol)
   Genes: EFDG_RS08835

27. 4-methyl-3-oxo-hexanoyl-ACPmalonyl-[acyl-carrier-protein] C-acyltransferase (decarboxylating) (3OAS4M3O6), EC 2.3.1.41
   2-methylbutanoyl-ACP,2-methylbutyryl-ACP + H+ + Malonyl-[acyl-carrier protein] → 4-methyl-3-oxo-hexanoyl-ACP + acyl carrier protein + CO2  (cytosol)
   Genes: EFDG_RS05870 and (EFDG_RS08840 or EFDG_RS05895)

28. 4-methyl-3-oxo-hexanoyl-ACPNADP+ oxidoreductase (3OAR4M6), EC 1.1.1.100
   4-methyl-3-oxo-hexanoyl-ACP + H+ + NADPH ⇌ 4-methyl-3-hydroxy-hexanoyl-ACP + NADP+  (cytosol)
   Genes: EFDG_RS05890

29. 4-methyl-3-hydroxy-hexanoyl-ACP hydro-lyase (3HAD4M6), EC 4.2.1.59
   4-methyl-3-hydroxy-hexanoyl-ACP → 4-methyl-trans-hex-2-enoyl-ACP + H2O  (cytosol)

30. 4-methyl-trans-hex-2-enoyl-ACPNAD+ oxidoreductase (A-specific) (EAR4M6x), EC 1.3.1.9
   4-methyl-trans-hex-2-enoyl-ACP + H+ + NADH → 4-methyl-hexanoyl-ACP + NAD+  (cytosol)
   Genes: EFDG_RS08835

31. 4-methyl-hexanoyl-ACPmalonyl-[acyl-carrier-protein] C-acyltransferase (decarboxylating) (3OAS4M6), EC 2.3.1.41
   4-methyl-hexanoyl-ACP + H+ + Malonyl-[acyl-carrier protein] → 6-methyl-3-oxo-octanoyl-ACP + acyl carrier protein + CO2  (cytosol)
   Genes: (EFDG_RS08840 or EFDG_RS05895) and EFDG_RS05870

32. 6-methyl-3-oxo-octanoyl-ACPNADP+ oxidoreductase (3OAR6M8), EC 1.1.1.100
   6-methyl-3-oxo-octanoyl-ACP + H+ + NADPH ⇌ 6-methyl-3-hydroxy-octanoyl-ACP + NADP+  (cytosol)
   Genes: EFDG_RS05890

33. 6-methyl-3-hydroxy-octanoyl-ACP hydro-lyase (3HAD6M8), EC 4.2.1.59
   6-methyl-3-hydroxy-octanoyl-ACP → 6-methyl-trans-oct-2-enoyl-ACP + H2O  (cytosol)

34. 6-methyl-trans-oct-2-enoyl-ACPNAD+ oxidoreductase (A-specific) (EAR6M8x), EC 1.3.1.9
   6-methyl-trans-oct-2-enoyl-ACP + H+ + NADH → 6-methyl-octanoyl-ACP + NAD+  (cytosol)
   Genes: EFDG_RS08835

35. 6-methyl-octanoyl-ACPmalonyl-[acyl-carrier-protein] C-acyltransferase (decarboxylating) (3OAS6M8), EC 2.3.1.41
   6-methyl-octanoyl-ACP + H+ + Malonyl-[acyl-carrier protein] → 8-methyl-3-oxo-decanoyl-ACP + acyl carrier protein + CO2  (cytosol)
   Genes: (EFDG_RS05895 or EFDG_RS08840) and EFDG_RS05870

36. 8-methyl-3-oxo-decanoyl-ACPNADP+ oxidoreductase (3OAR8M10), EC 1.1.1.100
   8-methyl-3-oxo-decanoyl-ACP + H+ + NADPH ⇌ 8-methyl-3-hydroxy-decanoyl-ACP + NADP+  (cytosol)
   Genes: EFDG_RS05890

37. 8-methyl-3-hydroxy-decanoyl-ACP hydro-lyase (3HAD8M10), EC 4.2.1.59
   8-methyl-3-hydroxy-decanoyl-ACP → 8-methyl-trans-dec-2-enoyl-ACP + H2O  (cytosol)

38. 8-methyl-trans-dec-2-enoyl-ACPNAD+ oxidoreductase (A-specific) (EAR8M10x), EC 1.3.1.9
   8-methyl-trans-dec-2-enoyl-ACP + H+ + NADH → 8-methyl-decanoyl-ACP + NAD+  (cytosol)
   Genes: EFDG_RS08835

39. 8-methyl-decanoyl-ACPmalonyl-[acyl-carrier-protein] C-acyltransferase (decarboxylating) (3OAS8M10), EC 2.3.1.41
   8-methyl-decanoyl-ACP + H+ + Malonyl-[acyl-carrier protein] → 10-methyl-3-oxo-dodecanoyl-ACP + acyl carrier protein + CO2  (cytosol)
   Genes: EFDG_RS05870 and (EFDG_RS05895 or EFDG_RS08840)

40. 10-methyl-3-oxo-dodecanoyl-ACPNADP+ oxidoreductase (3OAR10M12), EC 1.1.1.100
   10-methyl-3-oxo-dodecanoyl-ACP + H+ + NADPH ⇌ 10-methyl-3-hydroxy-dodecanoyl-ACP + NADP+  (cytosol)
   Genes: EFDG_RS05890

41. 10-methyl-3-hydroxy-dodecanoyl-ACP hydro-lyase (3HAD10M12), EC 4.2.1.59
   10-methyl-3-hydroxy-dodecanoyl-ACP → 10-methyl-trans-dodec-2-enoyl-ACP + H2O  (cytosol)

42. 10-methyl-trans-dodec-2-enoyl-ACPNAD+ oxidoreductase (A-specific) (EAR10M12x), EC 1.3.1.9
   10-methyl-trans-dodec-2-enoyl-ACP + H+ + NADH → 10-methyl-dodecanoyl-ACP + NAD+  (cytosol)
   Genes: EFDG_RS08835

43. 10-methyl-dodecanoyl-ACPmalonyl-[acyl-carrier-protein] C-acyltransferase (decarboxylating) (3OAS10M12), EC 2.3.1.41
   10-methyl-dodecanoyl-ACP + H+ + Malonyl-[acyl-carrier protein] → 12-methyl-3-oxo-tetra-decanoyl-ACP + acyl carrier protein + CO2  (cytosol)
   Genes: (EFDG_RS08840 or EFDG_RS05895) and EFDG_RS05870

44. 12-methyl-3-oxo-tetra-decanoyl-ACPNADP+ oxidoreductase (3OAR12M14), EC 1.1.1.100
   12-methyl-3-oxo-tetra-decanoyl-ACP + H+ + NADPH ⇌ 12-methyl-3-hydroxy-tetra-decanoyl-ACP + NADP+  (cytosol)
   Genes: EFDG_RS05890

45. 12-methyl-3-hydroxy-tetra-decanoyl-ACP hydro-lyase (3HAD12M14), EC 4.2.1.59
   12-methyl-3-hydroxy-tetra-decanoyl-ACP → 12-methyl-trans-tetra-dec-2-enoyl-ACP + H2O  (cytosol)

46. 12-methyl-trans-tetra-dec-2-enoyl-ACPNAD+ oxidoreductase (A-specific) (EAR12M14x), EC 1.3.1.9
   12-methyl-trans-tetra-dec-2-enoyl-ACP + H+ + NADH → 12-methyl-tetra-decanoyl-ACP + NAD+  (cytosol)
   Genes: EFDG_RS08835

47. 12-methyl-tetra-decanoyl-ACPmalonyl-[acyl-carrier-protein] C-acyltransferase (decarboxylating) (3OAS12M14), EC 2.3.1.41
   12-methyl-tetra-decanoyl-ACP + H+ + Malonyl-[acyl-carrier protein] → 14-methyl-3-oxo-hexa-decanoyl-ACP + acyl carrier protein + CO2  (cytosol)
   Genes: EFDG_RS05870 and (EFDG_RS05895 or EFDG_RS08840)

48. 14-methyl-3-oxo-hexa-decanoyl-ACPNADP+ oxidoreductase (3OAR14M16), EC 1.1.1.100
   14-methyl-3-oxo-hexa-decanoyl-ACP + H+ + NADPH ⇌ 14-methyl-3-hydroxy-hexa-decanoyl-ACP + NADP+  (cytosol)
   Genes: EFDG_RS05890

49. 14-methyl-3-hydroxy-hexa-decanoyl-ACP hydro-lyase (3HAD14M16), EC 4.2.1.59
   14-methyl-3-hydroxy-hexa-decanoyl-ACP → 14-methyl-trans-hexa-dec-2-enoyl-ACP + H2O  (cytosol)

50. 14-methyl-trans-hexa-dec-2-enoyl-ACPNAD+ oxidoreductase (A-specific) (EAR14M16x), EC 1.3.1.9
   14-methyl-trans-hexa-dec-2-enoyl-ACP + H+ + NADH → 14-methyl-hexa-decanoyl-ACP + NAD+  (cytosol)
   Genes: EFDG_RS08835

51. 10-methyl-trans-undec-2-enoyl-ACPNAD+ oxidoreductase (A-specific) (EAR10M11x), EC 1.3.1.9
   10-methyl-trans-undec-2-enoyl-ACP + H+ + NADH → 10-methyl-undecanoyl-ACP + NAD+  (cytosol)
   Genes: EFDG_RS08835

52. 10-methyl-undecanoyl-ACPmalonyl-[acyl-carrier-protein] C-acyltransferase (decarboxylating) (3OAS10M11), EC 2.3.1.41
   10-methyl-undecanoyl-ACP + H+ + Malonyl-[acyl-carrier protein] → 12-methyl-3-oxo-tridecanoyl-ACP + acyl carrier protein + CO2  (cytosol)
   Genes: (EFDG_RS08840 or EFDG_RS05895) and EFDG_RS05870

53. 12-methyl-3-oxo-tridecanoyl-ACPNADP+ oxidoreductase (3OAR12M13), EC 1.1.1.100
   12-methyl-3-oxo-tridecanoyl-ACP + H+ + NADPH ⇌ 12-methyl-3-hydroxy-tridecanoyl-ACP + NADP+  (cytosol)
   Genes: EFDG_RS05890

54. 12-methyl-trans-tridec-2-enoyl-ACPNAD+ oxidoreductase (A-specific) (EAR12M13x), EC 1.3.1.9
   12-methyl-trans-tridec-2-enoyl-ACP + H+ + NADH → 12-methyl-tridecanoyl-ACP + NAD+  (cytosol)
   Genes: EFDG_RS08835

55. 12-methyl-tridecanoyl-ACPmalonyl-[acyl-carrier-protein] C-acyltransferase (decarboxylating) (3OAS12M13), EC 2.3.1.41
   12-methyl-tridecanoyl-ACP + H+ + Malonyl-[acyl-carrier protein] → 14-methyl-3-oxo-pentadecanoyl-ACP + acyl carrier protein + CO2  (cytosol)
   Genes: (EFDG_RS05895 or EFDG_RS08840) and EFDG_RS05870

56. 14-methyl-3-oxo-pentadecanoyl-ACPNADP+ oxidoreductase (3OAR14M15), EC 1.1.1.100
   14-methyl-3-oxo-pentadecanoyl-ACP + H+ + NADPH ⇌ 14-methyl-3-hydroxy-pentadecanoyl-ACP + NADP+  (cytosol)
   Genes: EFDG_RS05890

57. 14-methyl-trans-pentadec-2-enoyl-ACPNAD+ oxidoreductase (A-specific) (EAR14M15x), EC 1.3.1.9
   14-methyl-trans-pentadec-2-enoyl-ACP + H+ + NADH → 14-methyl-pentadecanoyl-ACP + NAD+  (cytosol)
   Genes: EFDG_RS08835

58. 4-methyl-trans-pent-2-enoyl-ACPNAD+ oxidoreductase (A-specific) (EAR4M5x), EC 1.3.1.9
   4-methyl-trans-pent-2-enoyl-ACP + H+ + NADH → 4-methyl-pentanoyl-ACP + NAD+  (cytosol)
   Genes: EFDG_RS08835

59. 4-methyl-pentanoyl-ACPmalonyl-[acyl-carrier-protein] C-acyltransferase (decarboxylating) (3OAS4M5), EC 2.3.1.41
   4-methyl-pentanoyl-ACP + H+ + Malonyl-[acyl-carrier protein] → 6-methyl-3-oxo-heptanoyl-ACP + acyl carrier protein + CO2  (cytosol)
   Genes: (EFDG_RS08840 or EFDG_RS05895) and EFDG_RS05870

60. 6-methyl-3-oxo-heptanoyl-ACPNADP+ oxidoreductase (3OAR6M7), EC 1.1.1.100
   6-methyl-3-oxo-heptanoyl-ACP + H+ + NADPH ⇌ 6-methyl-3-hydroxy-heptanoyl-ACP + NADP+  (cytosol)
   Genes: EFDG_RS05890

61. 6-methyl-trans-hept-2-enoyl-ACPNAD+ oxidoreductase (A-specific) (EAR6M7x), EC 1.3.1.9
   6-methyl-trans-hept-2-enoyl-ACP + H+ + NADH → 6-methyl-heptanoyl-ACP + NAD+  (cytosol)
   Genes: EFDG_RS08835

62. 6-methyl-heptanoyl-ACPmalonyl-[acyl-carrier-protein] C-acyltransferase (decarboxylating) (3OAS6M7), EC 2.3.1.41
   6-methyl-heptanoyl-ACP + H+ + Malonyl-[acyl-carrier protein] → 8-methyl-3-oxo-nonanoyl-ACP + acyl carrier protein + CO2  (cytosol)
   Genes: EFDG_RS05870 and (EFDG_RS08840 or EFDG_RS05895)

63. 8-methyl-3-oxo-nonanoyl-ACPNADP+ oxidoreductase (3OAR8M9), EC 1.1.1.100
   8-methyl-3-oxo-nonanoyl-ACP + H+ + NADPH ⇌ 8-methyl-3-hydroxy-nonanoyl-ACP + NADP+  (cytosol)
   Genes: EFDG_RS05890

64. 8-methyl-trans-non-2-enoyl-ACPNAD+ oxidoreductase (A-specific) (EAR8M9x), EC 1.3.1.9
   8-methyl-trans-non-2-enoyl-ACP + H+ + NADH → 8-methyl-nonanoyl-ACP + NAD+  (cytosol)
   Genes: EFDG_RS08835

65. 8-methyl-nonanoyl-ACPmalonyl-[acyl-carrier-protein] C-acyltransferase (decarboxylating) (3OAS8M9), EC 2.3.1.41
   8-methyl-nonanoyl-ACP + H+ + Malonyl-[acyl-carrier protein] → 10-methyl-3-oxo-undecanoyl-ACP + acyl carrier protein + CO2  (cytosol)
   Genes: (EFDG_RS05895 or EFDG_RS08840) and EFDG_RS05870

66. 10-methyl-3-oxo-undecanoyl-ACPNADP+ oxidoreductase (3OAR10M11), EC 1.1.1.100
   10-methyl-3-oxo-undecanoyl-ACP + H+ + NADPH ⇌ 10-methyl-3-hydroxy-undecanoyl-ACP + NADP+  (cytosol)
   Genes: EFDG_RS05890

67. 3-hydroxyacyl-CoA dehydratase (3-hydroxybutanoyl-CoA) (ECOAH1), EC 4.2.1.17
   (S)-3-hydroxybutanoyl-CoA(4-) ⇌ crotonoyl-CoA(4-) + H2O  (cytosol)
   Genes: WP_002357164.1

68. 3-hydroxyacyl-CoA dehydratase (3-hydroxyisobutyryl-CoA) (ECOAH12), EC 4.2.1.17
   2-Methylprop-2-enoyl-CoA + H2O → (S)-3-Hydroxyisobutyryl-CoA  (cytosol)
   Genes: WP_002357164.1

69. 3-hydroxyacyl-CoA dehydratase (3-hydroxyoctanoyl-CoA) (ECOAH3), EC 4.2.1.17
   (S)-3-Hydroxyoctanoyl-CoA ⇌ H2O + trans-Oct-2-enoyl-CoA  (cytosol)
   Genes: WP_002357164.1

70. 3-hydroxyacyl-CoA dehydratase (3-hydroxydecanoyl-CoA) (ECOAH4), EC 4.2.1.17
   (S)-3-Hydroxydecanoyl-CoA ⇌ trans-Dec-2-enoyl-CoA + H2O  (cytosol)
   Genes: WP_002357164.1

71. 3-hydroxyacyl-CoA dehydratase (3-hydroxydodecanoyl-CoA) (ECOAH5), EC 4.2.1.17
   (S)-3-Hydroxydodecanoyl-CoA ⇌ trans-Dodec-2-enoyl-CoA + H2O  (cytosol)
   Genes: WP_002357164.1

72. 3-hydroxyacyl-CoA dehydratase (3-hydroxytetradecanoyl-CoA) (ECOAH6), EC 4.2.1.17
   (S)-3-Hydroxytetradecanoyl-CoA ⇌ H2O + trans-Tetradec-2-enoyl-CoA  (cytosol)
   Genes: WP_002357164.1

73. 3-hydroxyacyl-CoA dehydratase (3-hydroxyhexadecanoyl-CoA) (ECOAH7), EC 4.2.1.17
   (S)-3-Hydroxyhexadecanoyl-CoA ⇌ H2O + trans-Hexadec-2-enoyl-CoA  (cytosol)
   Genes: WP_002357164.1

74. 2-Methylprop-2-enoyl-CoA (2-Methylbut-2-enoyl-CoA) (ECOAH9), EC 4.2.1.17
   2-methylcrotonoyl-CoA(4-) + H2O ⇌ (2S,3S)-3-hydroxy-2-methylbutanoyl-CoA(4-)  (cytosol)
   Genes: WP_002357164.1

75. Fatty-Acid- Coenzyme A Ligase (Tetradecanoate) (FACOAL140i), EC 6.2.1.3
   ATP + CoA + tetradecanoate (n-C14:0) → AMP + Diphosphate + Tetradecanoyl-CoA (n-C14:0CoA)  (cytosol)
   Genes: EFDG_RS09380

76. C160 Fatty Acid Activation (FACOAL160i), EC 6.2.1.3
   ATP + CoA + Hexadecanoate (n-C16:0) → AMP + Palmitoyl-CoA (n-C16:0CoA) + Diphosphate  (cytosol)
   Genes: EFDG_RS09380

77. Fatty-Acid- Coenzyme A Ligase (Hexadecenoate) (FACOAL161)
   ATP + CoA + Hexadecenoate (n-C16:1) ⇌ AMP + Hexadecenoyl-CoA (n-C16:1CoA) + Diphosphate  (cytosol)
   Genes: EFDG_RS09380

78. C180 Fatty Acid Activation (FACOAL180i), EC 6.2.1.3
   ATP + CoA + octadecanoate (n-C18:0) → AMP + Diphosphate + Stearoyl-CoA (n-C18:0CoA)  (cytosol)
   Genes: EFDG_RS09380

79. C181 Fatty Acid Activation (FACOAL181i), EC 6.2.1.3
   ATP + CoA + octadecenoate (n-C18:1) → AMP + Octadecenoyl-CoA (n-C18:1CoA) + Diphosphate  (cytosol)
   Genes: EFDG_RS09380

80. fatty-acid--CoA ligase (ANTEISO15) (FACOALAI15), EC 6.2.1.3
   ATP + CoA + Fatty acid (Anteiso-C15:0) ⇌ fa4coa,Anteiso-C15:0 CoA Anteisopentadecanoyl-CoA + AMP + Diphosphate  (cytosol)
   Genes: EFDG_RS09380

81. fatty-acid--CoA ligase (ANTEISO17) (FACOALAI17), EC 6.2.1.3
   ATP + CoA + Fatty acid (Anteiso-C17:0) ⇌ fa12coa,Anteiso-C17:0 CoA Anteisoheptadecanoyl-CoA + AMP + Diphosphate  (cytosol)
   Genes: EFDG_RS09380

82. fatty-acid--CoA ligase (ISO14) (FACOALI14), EC 6.2.1.3
   ATP + CoA + Fatty acid (Iso-C14:0) ⇌ AMP + fa1coa,Iso-C14:0 CoA Isotetradecanoyl-CoA + Diphosphate  (cytosol)
   Genes: EFDG_RS09380

83. fatty-acid--CoA ligase (ISO15) (FACOALI15), EC 6.2.1.3
   ATP + CoA + Fatty acid (Iso-C15:0) ⇌ AMP + fa3coa,Iso-C15:0 CoA Isopentadecanoyl-CoA + Diphosphate  (cytosol)
   Genes: EFDG_RS09380

84. fatty-acid--CoA ligase (ISO16) (FACOALI16), EC 6.2.1.3
   ATP + CoA + Fatty acid (iso-C16:0) ⇌ AMP + fa6coa,Iso-C16:0 CoA Isohexadecanoyl-CoA + Diphosphate  (cytosol)
   Genes: EFDG_RS09380

85. fatty-acid--CoA ligase (ISO17) (FACOALI17), EC 6.2.1.3
   ATP + CoA + Fatty acid (Iso-C17:0) ⇌ AMP + fa11coa, Iso-C17:0 CoA Isoheptadecanoyl-CoA + Diphosphate  (cytosol)
   Genes: EFDG_RS09380

86. beta-ketoacyl-ACP synthase (KAS14), EC 2.3.1.41
   Acetyl-ACP + H+ + Malonyl-[acyl-carrier protein] → acyl carrier protein + Acetoacetyl-ACP + CO2  (cytosol)
   Genes: EFDG_RS05870 and (EFDG_RS08840 or EFDG_RS05895)

87. 3-oxoacyl-[acyl-carrier-protein] reductase (n-C4:0) (3OAR40), EC 1.1.1.100
   Acetoacetyl-ACP + H+ + NADPH ⇌ (3R)-3-Hydroxyacyl-[acyl-carrier protein] + NADP+  (cytosol)
   Genes: EFDG_RS05890

88. 3-hydroxyacyl-[acyl-carrier-protein] dehydratase (n-C4:0) (3HAD40), EC 4.2.1.59
   (3R)-3-Hydroxyacyl-[acyl-carrier protein] → But-2-enoyl-[acyl-carrier protein] + H2O  (cytosol)

89. enoyl-[acyl-carrier-protein] reductase (NADH) (n-C4:0) (EAR40x), EC 1.3.1.9
   But-2-enoyl-[acyl-carrier protein] + H+ + NADH → Butyryl-ACP (n-C4:0ACP) + NAD+  (cytosol)
   Genes: EFDG_RS08835

90. 3-oxoacyl-[acyl-carrier-protein] synthase (n-C6:0) (3OAS60), EC 2.3.1.41
   Butyryl-ACP (n-C4:0ACP) + H+ + Malonyl-[acyl-carrier protein] → 3-Oxohexanoyl-[acyl-carrier protein] + acyl carrier protein + CO2  (cytosol)
   Genes: (EFDG_RS08840 or EFDG_RS05895) and EFDG_RS05870

91. 3-oxoacyl-[acyl-carrier-protein] reductase (n-C6:0) (3OAR60), EC 1.1.1.100
   3-Oxohexanoyl-[acyl-carrier protein] + H+ + NADPH ⇌ (R)-3-Hydroxyhexanoyl-[acyl-carrier protein] + NADP+  (cytosol)
   Genes: EFDG_RS05890

92. 3-hydroxyacyl-[acyl-carrier-protein] dehydratase (n-C6:0) (3HAD60), EC 4.2.1.59
   (R)-3-Hydroxyhexanoyl-[acyl-carrier protein] → H2O + trans-Hex-2-enoyl-[acyl-carrier protein]  (cytosol)

93. enoyl-[acyl-carrier-protein] reductase (NADH) (n-C6:0) (EAR60x), EC 1.3.1.9
   H+ + NADH + trans-Hex-2-enoyl-[acyl-carrier protein] → Hexanoyl-ACP (n-C6:0ACP) + NAD+  (cytosol)
   Genes: EFDG_RS08835

94. 3-oxoacyl-[acyl-carrier-protein] synthase (n-C8:0) (3OAS80), EC 2.3.1.41
   H+ + Hexanoyl-ACP (n-C6:0ACP) + Malonyl-[acyl-carrier protein] → 3-Oxooctanoyl-[acyl-carrier protein] + acyl carrier protein + CO2  (cytosol)
   Genes: (EFDG_RS08840 or EFDG_RS05895) and EFDG_RS05870

95. 3-oxoacyl-[acyl-carrier-protein] reductase (n-C8:0) (3OAR80), EC 1.1.1.100
   3-Oxooctanoyl-[acyl-carrier protein] + H+ + NADPH ⇌ (R)-3-Hydroxyoctanoyl-[acyl-carrier protein] + NADP+  (cytosol)
   Genes: EFDG_RS05890

96. 3-hydroxyacyl-[acyl-carrier-protein] dehydratase (n-C8:0) (3HAD80), EC 4.2.1.59
   (R)-3-Hydroxyoctanoyl-[acyl-carrier protein] → H2O + trans-Oct-2-enoyl-[acyl-carrier protein]  (cytosol)

97. enoyl-[acyl-carrier-protein] reductase (NADH) (n-C8:0) (EAR80x), EC 1.3.1.9
   H+ + NADH + trans-Oct-2-enoyl-[acyl-carrier protein] → NAD+ + Octanoyl-ACP (n-C8:0ACP)  (cytosol)
   Genes: EFDG_RS08835

98. 3-oxoacyl-[acyl-carrier-protein] synthase (n-C10:0) (3OAS100), EC 2.3.1.41
   H+ + Malonyl-[acyl-carrier protein] + Octanoyl-ACP (n-C8:0ACP) → 3-Oxodecanoyl-[acyl-carrier protein] + acyl carrier protein + CO2  (cytosol)
   Genes: EFDG_RS05870 and (EFDG_RS08840 or EFDG_RS05895)

99. 3-oxoacyl-[acyl-carrier-protein] reductase (n-C10:0) (3OAR100), EC 1.1.1.100
   3-Oxodecanoyl-[acyl-carrier protein] + H+ + NADPH ⇌ (R)-3-Hydroxydecanoyl-[acyl-carrier protein] + NADP+  (cytosol)
   Genes: EFDG_RS05890

100. 3-hydroxyacyl-[acyl-carrier-protein] dehydratase (n-C10:0) (3HAD100), EC 4.2.1.59
   (R)-3-Hydroxydecanoyl-[acyl-carrier protein] → H2O + trans-Dec-2-enoyl-[acyl-carrier protein]  (cytosol)

101. enoyl-[acyl-carrier-protein] reductase (NADH) (n-C10:0) (EAR100x), EC 1.3.1.9
   H+ + NADH + trans-Dec-2-enoyl-[acyl-carrier protein] → Decanoyl-ACP (n-C10:0ACP) + NAD+  (cytosol)
   Genes: EFDG_RS08835

102. 3-oxoacyl-[acyl-carrier-protein] synthase (n-C12:0) (3OAS120), EC 2.3.1.41
   Decanoyl-ACP (n-C10:0ACP) + H+ + Malonyl-[acyl-carrier protein] → 3-Oxododecanoyl-[acyl-carrier protein] + acyl carrier protein + CO2  (cytosol)
   Genes: (EFDG_RS05895 or EFDG_RS08840) and EFDG_RS05870

103. 3-oxoacyl-[acyl-carrier-protein] reductase (n-C12:0) (3OAR120), EC 1.1.1.100
   3-Oxododecanoyl-[acyl-carrier protein] + H+ + NADPH ⇌ (R)-3-Hydroxydodecanoyl-[acyl-carrier protein] + NADP+  (cytosol)
   Genes: EFDG_RS05890

104. 3-hydroxyacyl-[acyl-carrier-protein] dehydratase (n-C12:0) (3HAD120), EC 4.2.1.59
   (R)-3-Hydroxydodecanoyl-[acyl-carrier protein] → H2O + trans-Dodec-2-enoyl-[acyl-carrier protein]  (cytosol)

105. enoyl-[acyl-carrier-protein] reductase (NADH) (n-C12:0) (EAR120x), EC 1.3.1.9
   H+ + NADH + trans-Dodec-2-enoyl-[acyl-carrier protein] → Dodecanoyl-ACP (n-C12:0ACP) + NAD+  (cytosol)
   Genes: EFDG_RS08835

106. 3-oxoacyl-[acyl-carrier-protein] synthase (n-C14:0) (3OAS140), EC 2.3.1.41
   Dodecanoyl-ACP (n-C12:0ACP) + H+ + Malonyl-[acyl-carrier protein] → 3-Oxotetradecanoyl-[acyl-carrier protein] + acyl carrier protein + CO2  (cytosol)
   Genes: EFDG_RS05870 and (EFDG_RS05895 or EFDG_RS08840)

107. 3-oxoacyl-[acyl-carrier-protein] reductase (n-C14:0) (3OAR140), EC 1.1.1.100
   3-Oxotetradecanoyl-[acyl-carrier protein] + H+ + NADPH ⇌ (R)-3-Hydroxytetradecanoyl-[acyl-carrier protein] + NADP+  (cytosol)
   Genes: EFDG_RS05890

108. 3-hydroxyacyl-[acyl-carrier-protein] dehydratase (n-C14:0) (3HAD140), EC 4.2.1.59
   (R)-3-Hydroxytetradecanoyl-[acyl-carrier protein] → H2O + trans-Tetradec-2-enoyl-[acyl-carrier protein]  (cytosol)

109. enoyl-[acyl-carrier-protein] reductase (NADH) (n-C14:0) (EAR140x), EC 1.3.1.9
   H+ + NADH + trans-Tetradec-2-enoyl-[acyl-carrier protein] → Myristoyl-ACP (n-C14:0ACP) + NAD+  (cytosol)
   Genes: EFDG_RS08835

110. 3-oxoacyl-[acyl-carrier-protein] synthase (n-C16:0) (3OAS160), EC 2.3.1.41
   H+ + Malonyl-[acyl-carrier protein] + Myristoyl-ACP (n-C14:0ACP) → 3-Oxohexadecanoyl-[acyl-carrier protein] + acyl carrier protein + CO2  (cytosol)
   Genes: (EFDG_RS08840 or EFDG_RS05895) and EFDG_RS05870

111. 3-oxoacyl-[acyl-carrier-protein] reductase (n-C16:0) (3OAR160), EC 1.1.1.100
   3-Oxohexadecanoyl-[acyl-carrier protein] + H+ + NADPH ⇌ R-3-hydroxypalmitoyl-[acyl-carrier protein] + NADP+  (cytosol)
   Genes: EFDG_RS05890

112. 3-hydroxyacyl-[acyl-carrier-protein] dehydratase (n-C16:0) (3HAD160), EC 4.2.1.59
   R-3-hydroxypalmitoyl-[acyl-carrier protein] → H2O + trans-Hexadec-2-enoyl-[acyl-carrier protein]  (cytosol)

113. enoyl-[acyl-carrier-protein] reductase (NADH) (n-C16:0) (EAR160x), EC 1.3.1.9
   H+ + NADH + trans-Hexadec-2-enoyl-[acyl-carrier protein] → NAD+ + Palmitoyl-ACP (n-C16:0ACP)  (cytosol)
   Genes: EFDG_RS08835

114. 3-oxoacyl-[acyl-carrier-protein] synthase (n-C18:0) (3OAS180), EC 2.3.1.41
   H+ + Malonyl-[acyl-carrier protein] + Palmitoyl-ACP (n-C16:0ACP) → 3-Oxooctadecanoyl-[acyl-carrier protein] + acyl carrier protein + CO2  (cytosol)
   Genes: EFDG_RS05870 and (EFDG_RS05895 or EFDG_RS08840)

115. 3-oxoacyl-[acyl-carrier-protein] reductase (n-C18:0) (3OAR180), EC 1.1.1.100
   3-Oxooctadecanoyl-[acyl-carrier protein] + H+ + NADPH ⇌ (R)-3-Hydroxyoctadecanoyl-[acyl-carrier protein] + NADP+  (cytosol)
   Genes: EFDG_RS05890

116. 3-hydroxyacyl-[acyl-carrier-protein] dehydratase (n-C18:0) (3HAD180), EC 4.2.1.59
   (R)-3-Hydroxyoctadecanoyl-[acyl-carrier protein] → H2O + trans-octadec-2-enoyl-[acyl-carrier protein]  (cytosol)

117. enoyl-[acyl-carrier-protein] reductase (NADH) (n-C18:0) (EAR180x), EC 1.3.1.9
   H+ + NADH + trans-octadec-2-enoyl-[acyl-carrier protein] → NAD+ + Octadecanoyl-ACP (n-C18:0ACP)  (cytosol)
   Genes: EFDG_RS08835

Genes: EFDG_RS05890, EFDG_RS05870, EFDG_RS08840, EFDG_RS05895, EFDG_RS08835, WP_002357164.1, EFDG_RS09380